One subsystem of AGORA2 Streptococcus agalactiae GB00654, a genome-scale metabolic model of Streptococcus agalactiae GB00654, version 2.01: 13 reactions and 15 genes.

1. 3,4-Dihydroxy-2-butanone-4-phosphate synthase, EC 4.1.99.12
   D-ribulose 5-phosphate(2-) -> 3,4-dihydroxy-2-butanone 4-phosphate + Formate + proton  (cytosol)
   Genes: 1154928.3.1943_6.peg
   MetaNetX MNXR26412

2. riboflavin synthase, EC 2.5.1.9
   4-(1-D-Ribitylamino)-5-aminouracil + 3,4-dihydroxy-2-butanone 4-phosphate -> 6,7-Dimethyl-8-(1-D-ribityl)lumazine + 2 Water + hydrogenphosphate  (cytosol)
   Genes: 1154928.3.1942_8.peg
   MetaNetX MNXR82301

3. riboflavin synthase, EC 2.5.1.9
   2 6,7-Dimethyl-8-(1-D-ribityl)lumazine -> 4-(1-D-Ribitylamino)-5-aminouracil + Riboflavin  (cytosol)
   Genes: 1154928.3.1944_10.peg
   MetaNetX MNXR84099

4. Riboflavin Kinase, EC 2.7.1.26
   ATP + Riboflavin -> ADP + FMN + proton  (cytosol)
   Genes: 1154928.3.872_19_17.peg
   KEGG R00549; MetaNetX MNXR103429

5. FMN Adenylyltransferase, EC 2.7.7.2
   ATP + FMN + proton -> Flavin adenine dinucleotide oxidized + Diphosphate  (cytosol)
   Genes: 1154928.3.872_19_17.peg
   Rhea 17240; KEGG R00161; MetaNetX MNXR95501

6. FMN reductase, EC 1.5.1.29
   FMN + proton + Nicotinamide adenine dinucleotide - reduced -> Reduced FMN + Nicotinamide adenine dinucleotide  (cytosol)
   Genes: QOR44_RS05405 [WP_000766628.1] or WP_000673647.1
   MetaNetX MNXR69003

7. diaminohydroxyphosphoribosylaminopryrimidine deaminase (25drapp), EC 3.5.4.26
   2,5-Diamino-6-(ribosylamino)-4-(3H)-pyrimidinone 5-phosphate + Water + proton -> 5-Amino-6-(5-phosphoribosylamino)uracil + Ammonium  (cytosol)
   Genes: 1154928.3.1945_2_5.peg

8. 5-amino-6-(5-phosphoribosylamino)uracil reductase, EC 1.1.1.193
   5-Amino-6-(5-phosphoribosylamino)uracil + proton + Nicotinamide adenine dinucleotide phosphate - reduced -> 5-Amino-6-(5-phosphoribitylamino)uracil + Nicotinamide adenine dinucleotide phosphate  (cytosol)
   Genes: 1154928.3.1945_2_5.peg
   MetaNetX MNXR745

9. pyrimidine phosphatase, EC 3.1.3.-
   5-Amino-6-(5-phosphoribitylamino)uracil + Water -> 4-(1-D-Ribitylamino)-5-aminouracil + hydrogenphosphate  (cytosol)
   MetaNetX MNXR4352

10. GTP cyclohydrolase II, EC 3.5.4.25
   GTP + 3 Water -> 2,5-Diamino-6-hydroxy-4-(5-phosphoribosylamino)-pyrimidine + Formate + 2 proton + Diphosphate  (cytosol)
   Genes: 1154928.3.1943_6.peg
   MetaNetX MNXR2835

11. diaminohydroxyphosphoribosylaminopyrimidine deaminase, EC 3.5.4.26
   2,5-Diamino-6-hydroxy-4-(5-phosphoribosylamino)-pyrimidine + Water + proton -> 5-Amino-6-(5-phosphoribosylamino)uracil + Ammonium  (cytosol)
   Genes: SAG0337_RS111440 and SAG0337_RS111440
   MetaNetX MNXR82287

12. GTP diphosphokinase, EC 2.7.6.5
   ATP + GTP -> AMP + Guanosine 3-diphosphate 5-triphosphate + proton  (cytosol)
   Genes: SAG0337_RS118885 or (SAG0337_RS113085 or WP_000061344.1 or QOR44_RS09180 [WP_000237872.1] or WP_000449644.1 or SAG0337_RS116245)
   MetaNetX MNXR69192

13. 5-Nucleotidase (dTMP), EC 3.1.3.35, 3.1.3.5, 3.1.3.89
   Water + NMN -> hydrogenphosphate + N-Ribosylnicotinamide  (cytosol)
   Genes: SAG0337_RS113105
   MetaNetX MNXR15016

Subsystem: Vitamin B2 metabolism